filtered-Reactions.tbl (DriesClose/Validation-PaRMMoSaHN): trehalose degradation II (cytosolic)
Organism: an organism or community that the file does not name
3 reactions and 1 gene.

1. ATP:D-glucose 6-phosphotransferase (rxn00216_c0), EC 2.7.1.1, 2.7.1.2
   D-Glucose + ATP => H+ + ADP + D-glucose-6-phosphate  (cytosol)
   Genes: MAHDIM_11645

2. ATP:beta-D-glucose 6-phosphotransferase (rxn01169_c0), EC 2.7.1.1, 2.7.1.2
   beta-D-Glucose + ATP => H+ + ADP + beta-D-Glucose 6-phosphate  (cytosol)
   Genes: MAHDIM_11645

3. ATP:alpha-D-glucose 6-phosphotransferase (rxn15249_c0), EC 2.7.1.1, 2.7.1.2
   ATP + ALPHA-D-GLUCOSE => H+ + ADP + 6-O-phosphonato-alpha-D-glucopyranose  (cytosol)
   Genes: MAHDIM_11645